Alanine and aspartate metabolism in Salmonella enterica subsp enterica serovar Agona str 43 E 09
Subsystem of AGORA2 Salmonella enterica subsp enterica serovar Agona str 43 E 09, a genome-scale metabolic model of Salmonella enterica subsp enterica serovar Agona str 43 E 09, version 2.01. It holds 12 reactions and 19 genes.

1. Alanine Racemase (ALAR), EC 5.1.1.1
   L-alanine <=> D-alanine  (cytosol)
   Genes: 1265670.3.2516.peg or 1265670.3.3725.peg
   Rhea 20252; KEGG R00401; MetaNetX MNXR95693

2. D-alanine--D-alanine ligase (EC 6.3.2.4) (ALAALA)
   2 D-alanine + ATP => ADP + D-Alanyl-D-alanine + H+ + phosphate  (cytosol)
   MetaNetX MNXR614

3. D-Amino acid dehydrogenase (DAAD), EC 1.4.99.1
   D-alanine + FAD + H2O => FADH2 + Ammonium + Pyruvate  (cytosol)
   Genes: SA43_RS18170 or WP_001266935.1
   MetaNetX MNXR82105

4. N-Acetyl-L-Aspartate Amidohydrolase (NACASPAH), EC 3.5.1.15
   N-acetyl-L-aspartate(2-) + H2O => Acetate + L-aspartate  (cytosol)
   Genes: SA43_RS20760
   MetaNetX MNXR101806

5. Argininosuccinate Synthase (ARGSS), EC 6.3.4.5
   L-aspartate + ATP + L-citrulline => AMP + N(omega)-(L-Arginino)succinate + H+ + Diphosphate  (cytosol)
   Genes: 1265670.3.1948_23.peg
   Rhea 10935; KEGG R01954; MetaNetX MNXR95949

6. Argininosuccinate Lyase (ARGSL), EC 4.3.2.1
   N(omega)-(L-Arginino)succinate <=> L-arginine + Fumarate  (cytosol)
   Genes: 1265670.3.3154_25.peg or 1265670.3.3779_26.peg
   Rhea 24023; KEGG R01086; MetaNetX MNXR95948

7. Asparagine Synthase (Glutamine-Hydrolysing) (ASNS1), EC 6.3.5.4
   L-aspartate + ATP + L-glutamine + H2O => AMP + L-asparagine + L-glutamate + H+ + Diphosphate  (cytosol)
   Genes: 1265670.3.197_11.peg
   Rhea 12231; KEGG R00578; MetaNetX MNXR96059

8. L Aspartate ammonia ligase ADP forming (ASPNH4L)
   L-aspartate + ATP + Ammonium <=> ADP + L-asparagine + H+ + phosphate  (cytosol)
   Genes: WP_000442833.1 or SA43_RS11320
   MetaNetX MNXR93660

9. L-Asparagine Amidohydrolase / Cyanoamino Acid Metabolism / Nitrogen Metabolism Ec:3.5.1.1 Ec:3.5.1.38 (r0127)
   L-asparagine + H2O => L-aspartate + Ammonium  (cytosol)
   Genes: 1265670.3.1769_15.peg or 1265670.3.3087_16.peg or 1265670.3.959_15.peg
   MetaNetX MNXR81754

10. asparagine synthetase (ASNS2), EC 6.3.1.1
   L-aspartate + ATP + Ammonium => AMP + L-asparagine + H+ + Diphosphate  (cytosol)
   Genes: 1265670.3.3954.peg
   MetaNetX MNXR81756

11. L-aspartase (ASPT), EC 4.3.1.1
   L-aspartate => Fumarate + Ammonium  (cytosol)
   Genes: SA43_RS13025 or WP_000069440.1
   Rhea 16604; KEGG R00490; MetaNetX MNXR96099

12. Aspartate Transaminase (ASPTA), EC 2.6.1.1
   2-Oxoglutarate + L-aspartate <=> L-glutamate + Oxaloacetate  (cytosol)
   Genes: 1265670.3.2735.peg or 1265670.3.2881.peg
   Rhea 21827; KEGG R00355; MetaNetX MNXR96079

Genes: 1265670.3.2516.peg, 1265670.3.3725.peg, 1265670.3.3154_25.peg, 1265670.3.3779_26.peg, 1265670.3.1948_23.peg, 1265670.3.197_11.peg, 1265670.3.3954.peg, WP_000442833.1, SA43_RS11320, SA43_RS13025, WP_000069440.1, 1265670.3.2735.peg, 1265670.3.2881.peg, SA43_RS18170, WP_001266935.1, SA43_RS20760, 1265670.3.1769_15.peg, 1265670.3.3087_16.peg, 1265670.3.959_15.peg